# Metabolic pathways - Phaeobacter inhibens 2.10 (part 4 of 9)
KEGG pathway pgl01100
Organism: Phaeobacter inhibens 2.10 (Prokaryotes > Bacteria > Alphaproteobacteria > Phaeobacter)
Projected from a reference pathway through KEGG orthologs, so not all of it need apply to this organism.

## 3-Hydroxypropionate bi-cycle (module M00376, partly present)
Step 3: 3-Oxopropanoate <=> 3-Hydroxypropanoate. Reaction R09289. No gene is listed for this step.
Step 4: 3-Hydroxypropanoate <=> 3-Hydroxypropionyl-CoA. Reaction R09286. No gene is listed for this step.
Step 5: 3-Hydroxypropionyl-CoA <=> Propenoyl-CoA. 3-Hydroxypropionyl-CoA <=> Propenoyl-CoA + H2O (R03045, EC 4.2.1.17). Catalysed by 3-hydroxyacyl-CoA dehydrogenase / enoyl-CoA hydratase / 3-hydroxybutyryl-CoA epimerase: fadJ.
Step 6: Propenoyl-CoA <=> Propanoyl-CoA. Propanoyl-CoA + NADP+ <=> Propenoyl-CoA + NADPH + H+ (R00919, EC 1.3.1.-). Catalysed by acrylyl-CoA reductase (NADPH): PGA2_c13770.
Step 7: Propanoyl-CoA <=> (S)-Methylmalonyl-CoA. Reaction R01859 (pccA, pccB), as in step 12 of module M00373.
Step 8: (S)-Methylmalonyl-CoA <=> (R)-Methylmalonyl-CoA. Reaction R02765 (PGA2_c22500), as in step 13 of module M00373.
Step 9: (R)-Methylmalonyl-CoA <=> Succinyl-CoA. Reaction R00833 (bhbA), as in step 14 of module M00373.
Step 10: Succinyl-CoA <=> Succinate. Reaction R00406. No gene is listed for this step.
Step 11: Succinate <=> Fumarate. Reaction R02164 (sdhA, sdhB, sdhC, sdhD), as in step 8 of module M00009.
Step 12: Fumarate <=> (S)-Malate. Reaction R01082 (fumC), as in step 9 of module M00009.
Step 13: (S)-Malate <=> L-Malyl-CoA. Reaction R00406. No gene is listed for this step.
Step 14: L-Malyl-CoA <=> Acetyl-CoA + Glyoxylate. Reaction R00473 (PGA2_c28380), as in step 10 of module M00373.
Step 15: From the product of step 6: Propanoyl-CoA <=> L-erythro-3-Methylmalyl-CoA. Reaction R00934 (PGA2_c28380), as in step 9 of module M00373.
Step 16: L-erythro-3-Methylmalyl-CoA <=> 2-Methylfumaryl-CoA. Reaction R05076 (PGA2_c03270), as in step 8 of module M00373.
Step 17: 2-Methylfumaryl-CoA <=> 3-Methylfumaryl-CoA. Reaction R09283. No gene is listed for this step.
Step 18: 3-Methylfumaryl-CoA <=> (3S)-Citramalyl-CoA. Reaction R09282. No gene is listed for this step.
Step 19: (3S)-Citramalyl-CoA <=> Acetyl-CoA + Pyruvate (R00237, EC 4.1.3.25). Catalysed by malyl-CoA/(S)-citramalyl-CoA lyase: PGA2_c28380.

## Reductive pentose phosphate cycle (Calvin cycle) (module M00165, partly present)
Step 1: CO2 + D-Ribulose 1,5-bisphosphate <=> 3-Phospho-D-glycerate. Reaction R00024. No gene is listed for this step.
Step 2: 3-Phospho-D-glycerate <=> 3-Phospho-D-glyceroyl phosphate. Reaction R01512 (pgk), as in step 4 of module M00003.
Step 3: 3-Phospho-D-glyceroyl phosphate <=> D-Glyceraldehyde 3-phosphate. Reaction R01061 (gapA, gapB, gap), as in step 5 of module M00003.
Step 4: D-Glyceraldehyde 3-phosphate <=> Glycerone phosphate. Reaction R01015 (tpiA), as in step 6 of module M00003.
Step 5: D-Glyceraldehyde 3-phosphate + Glycerone phosphate <=> D-Fructose 1,6-bisphosphate. Reaction R01068 (fda, PGA2_c06720), as in step 7 of module M00003.
Step 6: D-Fructose 1,6-bisphosphate <=> D-Fructose 6-phosphate. Reaction R00762 (glpX), as in step 8 of module M00003.
Step 7: D-Fructose 6-phosphate + D-Glyceraldehyde 3-phosphate <=> D-Erythrose 4-phosphate + D-Xylulose 5-phosphate. Reaction R01067 (tktA), as in step 1 of module M00007.
Step 8: D-Erythrose 4-phosphate + Glycerone phosphate <=> Sedoheptulose 1,7-bisphosphate. Sedoheptulose 1,7-bisphosphate <=> Glycerone phosphate + D-Erythrose 4-phosphate (R01829, EC 4.1.2.13). Catalysed by fructose-bisphosphate aldolase, class I: fda; fructose-bisphosphate aldolase, class II: PGA2_c06720.
Step 9: From the product of step 7: D-Erythrose 4-phosphate + D-Fructose 6-phosphate <=> Sedoheptulose 7-phosphate + D-Glyceraldehyde 3-phosphate. Reaction R08575 (tal), as in step 2 of module M00007.
Step 10: From the product of step 8: Sedoheptulose 1,7-bisphosphate <=> Sedoheptulose 7-phosphate. Sedoheptulose 1,7-bisphosphate + H2O <=> Sedoheptulose 7-phosphate + Orthophosphate (R01845, EC 3.1.3.11, 3.1.3.37). Catalysed by fructose-1,6-bisphosphatase II / sedoheptulose-1,7-bisphosphatase: glpX.
Step 11: Sedoheptulose 7-phosphate + D-Glyceraldehyde 3-phosphate <=> D-Ribose 5-phosphate + D-Xylulose 5-phosphate. Reaction R01641 (tktA), as in step 3 of module M00007.
Step 12: D-Ribose 5-phosphate <=> D-Ribulose 5-phosphate. Reaction R01056 (rpiA, rpiB), as in step 5 of module M00007.
Step 13: From the product of step 11: D-Xylulose 5-phosphate <=> D-Ribulose 5-phosphate. Reaction R01529 (rpe), as in step 4 of module M00007.
Step 14: D-Ribulose 5-phosphate <=> D-Ribulose 1,5-bisphosphate. Reaction R01523. No gene is listed for this step.

## Tetrahydrofolate biosynthesis, GTP => THF (module M00126, partly present)
Step 1: GTP <=> Formamidopyrimidine nucleoside triphosphate. Reaction R00428 (PGA2_c21490), as in step 1 of module M00988.
Step 2: Formamidopyrimidine nucleoside triphosphate <=> 2,5-Diaminopyrimidine nucleoside triphosphate. Reaction R05046 (PGA2_c21490), as in step 2 of module M00988.
Step 3: 2,5-Diaminopyrimidine nucleoside triphosphate <=> 2,5-Diamino-6-(5'-triphosphoryl-3',4'-trihydroxy-2'-oxopentyl)-amino-4-oxopyrimidine. Reaction R05048 (PGA2_c21490), as in step 3 of module M00988.
Step 4: 2,5-Diamino-6-(5'-triphosphoryl-3',4'-trihydroxy-2'-oxopentyl)-amino-4-oxopyrimidine <=> 7,8-Dihydroneopterin 3'-triphosphate. Reaction R04639 (PGA2_c21490), as in step 4 of module M00988.
Step 5: 7,8-Dihydroneopterin 3'-triphosphate <=> Dihydroneopterin phosphate. Reaction R04638. No gene is listed for this step.
Step 6: Dihydroneopterin phosphate <=> 7,8-Dihydroneopterin. Reaction R04621. No gene is listed for this step.
Step 7: 7,8-Dihydroneopterin <=> 6-(Hydroxymethyl)-7,8-dihydropterin. 7,8-Dihydroneopterin <=> Glycolaldehyde + 6-(Hydroxymethyl)-7,8-dihydropterin (R03504, EC 4.1.2.25). Catalysed by 7,8-dihydroneopterin aldolase/epimerase/oxygenase: PGA2_c06090.
Step 8: 6-(Hydroxymethyl)-7,8-dihydropterin <=> 6-Hydroxymethyl-7,8-dihydropterin diphosphate. ATP + 6-(Hydroxymethyl)-7,8-dihydropterin <=> AMP + 6-Hydroxymethyl-7,8-dihydropterin diphosphate (R03503, EC 2.7.6.3). Catalysed by 2-amino-4-hydroxy-6-hydroxymethyldihydropteridine diphosphokinase: folK (PGA2_c29900).
Step 9: From the product of step 7: 6-(Hydroxymethyl)-7,8-dihydropterin <=> Dihydropteroate. 6-(Hydroxymethyl)-7,8-dihydropterin + 4-Aminobenzoate <=> Dihydropteroate + H2O (R03066, EC 2.5.1.15). Catalysed by dihydropteroate synthase: folP (PGA2_c06100).
Step 10: From the product of step 8: 6-Hydroxymethyl-7,8-dihydropterin diphosphate <=> Dihydropteroate. 6-Hydroxymethyl-7,8-dihydropterin diphosphate + 4-Aminobenzoate <=> Diphosphate + Dihydropteroate (R03067, EC 2.5.1.15). Catalysed by dihydropteroate synthase: folP.
Step 11: Dihydropteroate <=> Dihydrofolate. ATP + Dihydropteroate + L-Glutamate <=> ADP + Orthophosphate + Dihydrofolate (R02237, EC 6.3.2.12, 6.3.2.17). Catalysed by dihydrofolate synthase / folylpolyglutamate synthase: folC (PGA2_c01010).
Step 12: Dihydrofolate <=> Tetrahydrofolate. Tetrahydrofolate + NAD+ <=> Dihydrofolate + NADH + H+ (R00936, EC 1.5.1.3). Catalysed by dihydrofolate reductase: folA (PGA2_c20020). Alternatively: Tetrahydrofolate + NADP+ <=> Dihydrofolate + NADPH + H+ (R00939, EC 1.5.1.3). Catalysed by dihydrofolate reductase: folA.

## Pentose phosphate pathway (Pentose phosphate cycle) (module M00004, partly present)
Step 1: beta-D-Glucose 6-phosphate <=> D-Glucono-1,5-lactone 6-phosphate. Reaction R02736 (zwf1, zwf2), as in step 1 of module M00008. Alternatively: beta-D-Glucose 6-phosphate + NAD+ <=> D-Glucono-1,5-lactone 6-phosphate + NADH + H+ (R10907, EC 1.1.1.363). Catalysed by glucose-6-phosphate 1-dehydrogenase: zwf1, zwf2.
Step 2: D-Glucono-1,5-lactone 6-phosphate <=> 6-Phospho-D-gluconate. Reaction R02035 (pgl), as in step 2 of module M00008.
Step 3: 6-Phospho-D-gluconate <=> D-Ribulose 5-phosphate. Reaction R01528 or R10221. No gene is listed for this step.
Step 4: D-Ribulose 5-phosphate <=> D-Xylulose 5-phosphate. Reaction R01529 (rpe), as in step 4 of module M00007.
Step 5: From the product of step 3: D-Ribulose 5-phosphate <=> D-Ribose 5-phosphate. Reaction R01056 (rpiA, rpiB), as in step 5 of module M00007.
Step 6: D-Ribose 5-phosphate + D-Xylulose 5-phosphate <=> Sedoheptulose 7-phosphate + D-Glyceraldehyde 3-phosphate. Reaction R01641 (tktA), as in step 3 of module M00007.
Step 7: Sedoheptulose 7-phosphate + D-Glyceraldehyde 3-phosphate <=> D-Erythrose 4-phosphate + D-Fructose 6-phosphate. Reaction R08575 (tal), as in step 2 of module M00007.
Step 8: D-Erythrose 4-phosphate + D-Xylulose 5-phosphate <=> D-Fructose 6-phosphate + D-Glyceraldehyde 3-phosphate. Reaction R01067 (tktA), as in step 1 of module M00007.
Step 9: D-Fructose 6-phosphate <=> alpha-D-Glucose 6-phosphate. alpha-D-Glucose 6-phosphate <=> D-Fructose 6-phosphate (R13199, EC 5.3.1.9). Catalysed by glucose-6-phosphate isomerase: pgi (PGA2_c25980).
Step 10: alpha-D-Glucose 6-phosphate <=> beta-D-Glucose 6-phosphate (R02739, EC 5.3.1.9). Catalysed by glucose-6-phosphate isomerase: pgi.

## Cobalamin biosynthesis, anaerobic, uroporphyrinogen III => sirohydrochlorin => cobyrinate a,c-diamide (module M00924, partly present)
Step 1: Uroporphyrinogen III <=> Precorrin 2. Reaction R03194 (cobA1, cobA2), as in step 1 of module M00925.
Step 2: Precorrin 2 <=> Sirohydrochlorin. Reaction R03947. No gene is listed for this step.
Step 3: Sirohydrochlorin <=> Cobalt-sirohydrochlorin. Reaction R05807. No gene is listed for this step.
Step 4: Cobalt-sirohydrochlorin <=> Cobalt-factor III. Cobalt-sirohydrochlorin + S-Adenosyl-L-methionine <=> Cobalt-factor III + S-Adenosyl-L-homocysteine (R05808, EC 2.1.1.151). Catalysed by precorrin-2/cobalt-factor-2 C20-methyltransferase: cobI.
Step 5: Cobalt-factor III <=> Cobalt-precorrin 4. S-Adenosyl-L-methionine + Cobalt-factor III + Reduced acceptor <=> S-Adenosyl-L-homocysteine + Cobalt-precorrin 4 + Acceptor (R11580, EC 2.1.1.272). Catalysed by precorrin-3B C17-methyltransferase / cobalt-factor III methyltransferase: cobJ.
Step 6: Cobalt-precorrin 4 <=> Cobalt-precorrin 5A. Cobalt-precorrin 4 + S-Adenosyl-L-methionine <=> Cobalt-precorrin 5A + S-Adenosyl-L-homocysteine (R05810, EC 2.1.1.271). Catalysed by precorrin-4/cobalt-precorrin-4 C11-methyltransferase: cobM.
Step 7: Cobalt-precorrin 5A <=> Cobalt-precorrin 5B. Cobalt-precorrin 5A + H2O <=> Cobalt-precorrin 5B + Acetaldehyde (R07772, EC 3.7.1.12). Catalysed by cobalt-precorrin 5A hydrolase: PGA2_c07880.
Step 8: Cobalt-precorrin 5B <=> Cobalt-precorrin 6. Reaction R07773. No gene is listed for this step.
Step 9: Cobalt-precorrin 6 <=> Cobalt-dihydro-precorrin 6. Cobalt-precorrin 6 + NADH + H+ <=> Cobalt-dihydro-precorrin 6 + NAD+ (R05812, EC 1.3.1.106). Catalysed by precorrin-6A/cobalt-precorrin-6A reductase: cobK.
Step 10: Cobalt-dihydro-precorrin 6 <=> Cobalt-precorrin 7. Cobalt-dihydro-precorrin 6 + S-Adenosyl-L-methionine <=> Cobalt-precorrin 7 + S-Adenosyl-L-homocysteine + CO2 (R07774, EC 2.1.1.196). Catalysed by precorrin-6B C5,15-methyltransferase / cobalt-precorrin-6B C5,C15-methyltransferase: cobL.
Step 11: Cobalt-precorrin 7 <=> Cobalt-precorrin 8. Cobalt-precorrin 7 + S-Adenosyl-L-methionine <=> Cobalt-precorrin 8 + S-Adenosyl-L-homocysteine (R07775, EC 2.1.1.289). Catalysed by precorrin-6B C5,15-methyltransferase / cobalt-precorrin-6B C5,C15-methyltransferase: cobL.
Step 12: Cobalt-precorrin 8 <=> Cobyrinate (R05814, EC 5.4.99.60). Catalysed by precorrin-8X/cobalt-precorrin-8 methylmutase: cobH.
Step 13: Cobyrinate <=> Cob(II)yrinate a,c diamide. Cobyrinate + 2 L-Glutamine + 2 ATP + 2 H2O <=> Cob(II)yrinate a,c diamide + 2 L-Glutamate + 2 ADP + 2 Orthophosphate (R05815, EC 6.3.5.11). Catalysed by cobyrinic acid a,c-diamide synthase: cobB.

## Histidine biosynthesis, PRPP => histidine (module M00026, partly present)
Step 1: 5-Phospho-alpha-D-ribose 1-diphosphate <=> 1-(5-Phospho-D-ribosyl)-ATP. 1-(5-Phospho-D-ribosyl)-ATP + Diphosphate <=> ATP + 5-Phospho-alpha-D-ribose 1-diphosphate (R01071, EC 2.4.2.17). Catalysed by ATP phosphoribosyltransferase: hisG (PGA2_c27780); ATP phosphoribosyltransferase regulatory subunit: PGA2_c27790.
Step 2: 1-(5-Phospho-D-ribosyl)-ATP <=> Phosphoribosyl-AMP. 1-(5-Phospho-D-ribosyl)-ATP + H2O <=> Phosphoribosyl-AMP + Diphosphate (R04035, EC 3.6.1.31). Catalysed by phosphoribosyl-ATP pyrophosphohydrolase: hisE (PGA2_c09120).
Step 3: Phosphoribosyl-AMP <=> 5-(5-Phospho-D-ribosylaminoformimino)-1-(5-phosphoribosyl)-imidazole-4-carboxamide. Phosphoribosyl-AMP + H2O <=> 5-(5-Phospho-D-ribosylaminoformimino)-1-(5-phosphoribosyl)-imidazole-4-carboxamide (R04037, EC 3.5.4.19). Catalysed by phosphoribosyl-AMP cyclohydrolase: hisl (PGA2_c14290).
Step 4: 5-(5-Phospho-D-ribosylaminoformimino)-1-(5-phosphoribosyl)-imidazole-4-carboxamide <=> N-(5'-Phospho-D-1'-ribulosylformimino)-5-amino-1-(5''-phospho-D-ribosyl)-4-imidazolecarboxamide (R04640, EC 5.3.1.16). Catalysed by phosphoribosylformimino-5-aminoimidazole carboxamide ribotide isomerase: hisA (PGA2_c09160), PGA2_c17610.
Step 5: N-(5'-Phospho-D-1'-ribulosylformimino)-5-amino-1-(5''-phospho-D-ribosyl)-4-imidazolecarboxamide <=> D-erythro-1-(Imidazol-4-yl)glycerol 3-phosphate. N-(5'-Phospho-D-1'-ribulosylformimino)-5-amino-1-(5''-phospho-D-ribosyl)-4-imidazolecarboxamide + L-Glutamine <=> D-erythro-1-(Imidazol-4-yl)glycerol 3-phosphate + 1-(5'-Phosphoribosyl)-5-amino-4-imidazolecarboxamide + L-Glutamate (R04558, EC 4.3.2.10). Catalysed by imidazole glycerol-phosphate synthase subunit HisF: hisF (PGA2_c09130); imidazole glycerol-phosphate synthase subunit HisH: hisH (PGA2_c09210).
Step 6: D-erythro-1-(Imidazol-4-yl)glycerol 3-phosphate <=> 3-(Imidazol-4-yl)-2-oxopropyl phosphate. D-erythro-1-(Imidazol-4-yl)glycerol 3-phosphate <=> 3-(Imidazol-4-yl)-2-oxopropyl phosphate + H2O (R03457, EC 4.2.1.19). Catalysed by imidazoleglycerol-phosphate dehydratase: hisB (PGA2_c09220).
Step 7: 3-(Imidazol-4-yl)-2-oxopropyl phosphate <=> L-Histidinol phosphate. L-Histidinol phosphate + 2-Oxoglutarate <=> 3-(Imidazol-4-yl)-2-oxopropyl phosphate + L-Glutamate (R03243, EC 2.6.1.9). Catalysed by histidinol-phosphate aminotransferase: PGA2_c21950, hisC (PGA2_c23240).
Step 8: L-Histidinol phosphate <=> L-Histidinol. Reaction R03013. No gene is listed for this step.
Step 9: L-Histidinol <=> L-Histidinal. L-Histidinol + NAD+ <=> L-Histidinal + NADH + H+ (R03012, EC 1.1.1.23). Catalysed by histidinol dehydrogenase: hisD1 (PGA2_c01490).
Step 10: L-Histidinal <=> L-Histidine. L-Histidinal + H2O + NAD+ <=> L-Histidine + NADH + H+ (R01163, EC 1.1.1.23). Catalysed by histidinol dehydrogenase: hisD1.

## Heme biosynthesis, plants and bacteria, glutamate => heme (module M00121, partly present)
Step 1: L-Glutamate <=> L-Glutamyl-tRNA(Glu). tRNA(Glu) + L-Glutamate + ATP <=> L-Glutamyl-tRNA(Glu) + Diphosphate + AMP (R05578, EC 6.1.1.17). Catalysed by glutamyl-tRNA synthetase: gltX1 (PGA2_c16790), gltX2 (PGA2_c24460).
Step 2: L-Glutamyl-tRNA(Glu) <=> (S)-4-Amino-5-oxopentanoate. Reaction R04109. No gene is listed for this step.
Step 3: (S)-4-Amino-5-oxopentanoate <=> 5-Aminolevulinate. Reaction R02272. No gene is listed for this step.
Step 4: 5-Aminolevulinate <=> Porphobilinogen. 2 5-Aminolevulinate <=> Porphobilinogen + 2 H2O (R00036, EC 4.2.1.24). Catalysed by porphobilinogen synthase: hemB (PGA2_c14790).
Step 5: Porphobilinogen <=> Hydroxymethylbilane. 4 Porphobilinogen + H2O <=> Hydroxymethylbilane + 4 Ammonia (R00084, EC 2.5.1.61). Catalysed by hydroxymethylbilane synthase: hemC (PGA2_c27860).
Step 6: Hydroxymethylbilane <=> Uroporphyrinogen III. Hydroxymethylbilane <=> Uroporphyrinogen III + H2O (R03165, EC 4.2.1.75). Catalysed by uroporphyrinogen-III synthase: PGA2_c33700.
Step 7: Uroporphyrinogen III <=> Coproporphyrinogen III. Uroporphyrinogen III <=> Coproporphyrinogen III + 4 CO2 (R03197, EC 4.1.1.37). Catalysed by uroporphyrinogen decarboxylase: hemE (PGA2_c27850).
Step 8: Coproporphyrinogen III <=> Protoporphyrinogen IX. Coproporphyrinogen III + Oxygen <=> Protoporphyrinogen IX + 2 CO2 + 2 H2O (R03220, EC 1.3.3.3). Catalysed by coproporphyrinogen III oxidase: hemF (PGA2_c27880). Alternatively: Coproporphyrinogen III + 2 S-Adenosyl-L-methionine <=> Protoporphyrinogen IX + 2 CO2 + 2 L-Methionine + 2 5'-Deoxyadenosine (R06895, EC 1.3.98.3). Catalysed by oxygen-independent coproporphyrinogen III oxidase: hemN1 (PGA2_c30500).
Step 9: Protoporphyrinogen IX <=> Protoporphyrin. Protoporphyrinogen IX + 3 Acceptor <=> Protoporphyrin + 3 Reduced acceptor (R12605, EC 1.3.99.-). Catalysed by protoporphyrinogen IX oxidase: PGA2_c33330.
Step 10: Protoporphyrin <=> Heme. Protoporphyrin + Fe2+ <=> Heme + 2 H+ (R00310, EC 4.98.1.1). Catalysed by protoporphyrin/coproporphyrin ferrochelatase: hemH (PGA2_c32950).

## Phenylacetate degradation, phenylaxetate => acetyl-CoA/succinyl-CoA (module M00878, partly present)
Step 1: Phenylacetic acid <=> Phenylacetyl-CoA. ATP + Phenylacetic acid + CoA <=> AMP + Diphosphate + Phenylacetyl-CoA (R02539, EC 6.2.1.30). Catalysed by phenylacetate-CoA ligase: paaK1 (PGA2_c24840).
Step 2: Phenylacetyl-CoA <=> 2-(1,2-Epoxy-1,2-dihydrophenyl)acetyl-CoA. Phenylacetyl-CoA + Oxygen + NADPH + H+ <=> 2-(1,2-Epoxy-1,2-dihydrophenyl)acetyl-CoA + H2O + NADP+ (R09838, EC 1.14.13.149). Catalysed by ring-1,2-phenylacetyl-CoA epoxidase subunit PaaA: PGA2_c03580, paaA (PGA2_c03630); ring-1,2-phenylacetyl-CoA epoxidase subunit PaaB: paaB (PGA2_c03620); ring-1,2-phenylacetyl-CoA epoxidase subunit PaaC: paaC (PGA2_c03610); ring-1,2-phenylacetyl-CoA epoxidase subunit PaaD: paaD (PGA2_c03600); ring-1,2-phenylacetyl-CoA epoxidase subunit PaaE: paaE (PGA2_c03590).
Step 3: 2-(1,2-Epoxy-1,2-dihydrophenyl)acetyl-CoA <=> 2-Oxepin-2(3H)-ylideneacetyl-CoA (R09837, EC 5.3.3.18). Catalysed by 2-(1,2-epoxy-1,2-dihydrophenyl)acetyl-CoA isomerase: fadB (PGA2_c16820), paaG (PGA2_c24860).
Step 4: 2-Oxepin-2(3H)-ylideneacetyl-CoA <=> 3-Oxo-5,6-dehydrosuberyl-CoA semialdehyde. 2-Oxepin-2(3H)-ylideneacetyl-CoA + H2O <=> 3-Oxo-5,6-dehydrosuberyl-CoA semialdehyde (R09836, EC 3.3.2.12). Catalysed by oxepin-CoA hydrolase / 3-oxo-5,6-dehydrosuberyl-CoA semialdehyde dehydrogenase: paaZ (PGA2_239p0790), paaZ (PGA2_c24870).
Step 5: 3-Oxo-5,6-dehydrosuberyl-CoA semialdehyde <=> 3-Oxo-5,6-dehydrosuberyl-CoA. 3-Oxo-5,6-dehydrosuberyl-CoA semialdehyde + NADP+ + H2O <=> 3-Oxo-5,6-dehydrosuberyl-CoA + NADPH + H+ (R09820, EC 1.2.1.91). Catalysed by oxepin-CoA hydrolase / 3-oxo-5,6-dehydrosuberyl-CoA semialdehyde dehydrogenase: paaZ.
Step 6: 3-Oxo-5,6-dehydrosuberyl-CoA <=> 5-Carboxy-2-pentenoyl-CoA. 3-Oxo-5,6-dehydrosuberyl-CoA + CoA <=> 5-Carboxy-2-pentenoyl-CoA + Acetyl-CoA (R09839, EC 2.3.1.223). Catalysed by 2-(1,2-epoxy-1,2-dihydrophenyl)acetyl-CoA isomerase: fadB, paaG.
Step 7: 5-Carboxy-2-pentenoyl-CoA <=> (3S)-3-Hydroxyadipyl-CoA. 5-Carboxy-2-pentenoyl-CoA + H2O <=> (3S)-3-Hydroxyadipyl-CoA (R06942, EC 4.2.1.17). Catalysed by 3-hydroxyacyl-CoA dehydrogenase / enoyl-CoA hydratase / 3-hydroxybutyryl-CoA epimerase: fadJ.
Step 8: (3S)-3-Hydroxyadipyl-CoA <=> 3-Oxoadipyl-CoA. (3S)-3-Hydroxyadipyl-CoA + NAD+ <=> 3-Oxoadipyl-CoA + NADH + H+ (R06941, EC 1.1.1.157, 1.1.1.35). Catalysed by 3-hydroxybutyryl-CoA dehydrogenase: PGA2_c29670; 3-hydroxyacyl-CoA dehydrogenase / enoyl-CoA hydratase / 3-hydroxybutyryl-CoA epimerase: fadJ.
Step 9: 3-Oxoadipyl-CoA <=> Succinyl-CoA. Succinyl-CoA + Acetyl-CoA <=> CoA + 3-Oxoadipyl-CoA (R00829, EC 2.3.1.16). Catalysed by acetyl-CoA acyltransferase: fadA1.

## Riboflavin biosynthesis, plants and bacteria, GTP => riboflavin/FMN/FAD (module M00125, partly present)
Step 1: GTP <=> 2,5-Diamino-6-(5-phospho-D-ribosylamino)pyrimidin-4(3H)-one. GTP + 4 H2O <=> Formate + 2,5-Diamino-6-(5-phospho-D-ribosylamino)pyrimidin-4(3H)-one + 2 Orthophosphate (R00425, EC 3.5.4.25). Catalysed by GTP cyclohydrolase II: PGA2_c31610; 3,4-dihydroxy 2-butanone 4-phosphate synthase / GTP cyclohydrolase II: ribB (PGA2_c08660).
Step 2: 2,5-Diamino-6-(5-phospho-D-ribosylamino)pyrimidin-4(3H)-one <=> 5-Amino-6-(5'-phosphoribosylamino)uracil. 2,5-Diamino-6-(5-phospho-D-ribosylamino)pyrimidin-4(3H)-one + H2O <=> 5-Amino-6-(5'-phosphoribosylamino)uracil + Ammonia (R03459, EC 3.5.4.26). Catalysed by diaminohydroxyphosphoribosylaminopyrimidine deaminase / 5-amino-6-(5-phosphoribosylamino)uracil reductase: ribD (PGA2_c08610).
Step 3: 5-Amino-6-(5'-phosphoribosylamino)uracil <=> 5-Amino-6-(5'-phospho-D-ribitylamino)uracil. 5-Amino-6-(5'-phospho-D-ribitylamino)uracil + NADP+ <=> 5-Amino-6-(5'-phosphoribosylamino)uracil + NADPH + H+ (R03458, EC 1.1.1.193). Catalysed by diaminohydroxyphosphoribosylaminopyrimidine deaminase / 5-amino-6-(5-phosphoribosylamino)uracil reductase: ribD.
Step 4: 5-Amino-6-(5'-phospho-D-ribitylamino)uracil <=> 5-Amino-6-(1-D-ribitylamino)uracil. Reaction R07280. No gene is listed for this step.
Step 5: New starting compound: D-Ribulose 5-phosphate <=> L-3,4-Dihydroxybutan-2-one 4-phosphate. D-Ribulose 5-phosphate <=> L-3,4-Dihydroxybutan-2-one 4-phosphate + Formate (R07281, EC 4.1.99.12). Catalysed by 3,4-dihydroxy 2-butanone 4-phosphate synthase / GTP cyclohydrolase II: ribB.
Step 6: 5-Amino-6-(1-D-ribitylamino)uracil + L-3,4-Dihydroxybutan-2-one 4-phosphate <=> 6,7-Dimethyl-8-(D-ribityl)lumazine. 5-Amino-6-(1-D-ribitylamino)uracil + L-3,4-Dihydroxybutan-2-one 4-phosphate <=> 6,7-Dimethyl-8-(D-ribityl)lumazine + 2 H2O + Orthophosphate (R04457, EC 2.5.1.78). Catalysed by 6,7-dimethyl-8-ribityllumazine synthase: ribH1 (PGA2_c08670), ribH2 (PGA2_c32230).
Step 7: 6,7-Dimethyl-8-(D-ribityl)lumazine <=> Riboflavin. 2 6,7-Dimethyl-8-(D-ribityl)lumazine <=> Riboflavin + 5-Amino-6-(1-D-ribitylamino)uracil (R00066, EC 2.5.1.9). Catalysed by riboflavin synthase: ribE (PGA2_c08650).
Step 8: Riboflavin <=> FMN. ATP + Riboflavin <=> ADP + FMN (R00549, EC 2.7.1.26). Catalysed by riboflavin kinase / FMN adenylyltransferase: ribF (PGA2_c22990).
Step 9: FMN <=> FAD. ATP + FMN <=> Diphosphate + FAD (R00161, EC 2.7.7.2). Catalysed by riboflavin kinase / FMN adenylyltransferase: ribF.

## Deoxyribonucleotide biosynthesis, ADP/GDP/CDP/UDP => dATP/dGTP/dCTP/dUTP (module M00053, partly present)
Step 1: ADP <=> dADP. dADP + Thioredoxin disulfide + H2O <=> Thioredoxin + ADP (R02017, EC 1.17.4.1). Catalysed by ribonucleoside-diphosphate reductase alpha chain: PGA2_c06450, nrdJ (PGA2_c16580).
Step 2: dADP <=> dATP. ATP + dADP <=> ADP + dATP (R01137, EC 2.7.4.6). Catalysed by nucleoside-diphosphate kinase: ndk.
Step 3: New starting compound: GDP <=> dGDP. dGDP + Thioredoxin disulfide + H2O <=> GDP + Thioredoxin (R02019, EC 1.17.4.1). Catalysed by ribonucleoside-diphosphate reductase alpha chain: PGA2_c06450, nrdJ.
Step 4: dGDP <=> dGTP. ATP + dGDP <=> ADP + dGTP (R01857, EC 2.7.4.6). Catalysed by nucleoside-diphosphate kinase: ndk.
Step 5: New starting compound: CDP <=> dCDP. dCDP + Thioredoxin disulfide + H2O <=> Thioredoxin + CDP (R02024, EC 1.17.4.1). Catalysed by ribonucleoside-diphosphate reductase alpha chain: PGA2_c06450, nrdJ.
Step 6: dCDP <=> dCTP. ATP + dCDP <=> ADP + dCTP (R02326, EC 2.7.4.6). Catalysed by nucleoside-diphosphate kinase: ndk.
Step 7: New starting compound: UDP <=> dUDP. dUDP + Thioredoxin disulfide + H2O <=> Thioredoxin + UDP (R02018, EC 1.17.4.1). Catalysed by ribonucleoside-diphosphate reductase alpha chain: PGA2_c06450, nrdJ.
Step 8: dUDP <=> dUTP. ATP + dUDP <=> ADP + dUTP (R02331, EC 2.7.4.6). Catalysed by nucleoside-diphosphate kinase: ndk.

## Leucine degradation, leucine => acetoacetate + acetyl-CoA (module M00036, partly present)
Step 1: L-Leucine <=> 4-Methyl-2-oxopentanoate. L-Leucine + 2-Oxoglutarate <=> 4-Methyl-2-oxopentanoate + L-Glutamate (R01090, EC 2.6.1.42). Catalysed by branched-chain amino acid aminotransferase: PGA2_c03570, ilvE.
Step 2: 4-Methyl-2-oxopentanoate + Enzyme N6-(lipoyl)lysine => [Dihydrolipoyllysine-residue (2-methylpropanoyl)transferase] S-(3-methylbutanoyl)dihydrolipoyllysine. 4-Methyl-2-oxopentanoate + Thiamin diphosphate <=> 3-Methyl-1-hydroxybutyl-ThPP + CO2 (R07601, EC 1.2.4.4). Catalysed by 2-oxoisovalerate dehydrogenase E1 component: PGA2_c31900. Then: 3-Methyl-1-hydroxybutyl-ThPP + Enzyme N6-(lipoyl)lysine <=> [Dihydrolipoyllysine-residue (2-methylpropanoyl)transferase] S-(3-methylbutanoyl)dihydrolipoyllysine + Thiamin diphosphate (R07602, EC 1.2.4.4). Catalysed by 2-oxoisovalerate dehydrogenase E1 component: PGA2_c31900.
Step 3: [Dihydrolipoyllysine-residue (2-methylpropanoyl)transferase] S-(3-methylbutanoyl)dihydrolipoyllysine <=> 3-Methylbutanoyl-CoA + Enzyme N6-(dihydrolipoyl)lysine. Reaction R04097. No gene is listed for this step.
Step 4: Enzyme N6-(dihydrolipoyl)lysine <=> Enzyme N6-(lipoyl)lysine. Reaction R07618 (lpdA, lpd, lpdA1), as in step 6 of module M00009.
Step 5: From the product of step 3: 3-Methylbutanoyl-CoA <=> 3-Methylcrotonyl-CoA. 3-Methylbutanoyl-CoA + FAD <=> 3-Methylcrotonyl-CoA + FADH2 (R04095, EC 1.3.8.4, 1.3.8.7). Catalysed by acyl-CoA dehydrogenase: PGA2_c05140, PGA2_c12050, PGA2_c13710, acdA3; isovaleryl-CoA dehydrogenase: PGA2_c10140.
Step 6: 3-Methylcrotonyl-CoA <=> 3-Methylglutaconyl-CoA. ATP + 3-Methylcrotonyl-CoA + HCO3- <=> ADP + Orthophosphate + 3-Methylglutaconyl-CoA (R04138, EC 6.4.1.4). Catalysed by 3-methylcrotonyl-CoA carboxylase alpha subunit: PGA2_c10180; 3-methylcrotonyl-CoA carboxylase beta subunit: PGA2_c10170.
Step 7: 3-Methylglutaconyl-CoA <=> (S)-3-Hydroxy-3-methylglutaryl-CoA. (S)-3-Hydroxy-3-methylglutaryl-CoA <=> 3-Methylglutaconyl-CoA + H2O (R02085, EC 4.2.1.18). Catalysed by methylglutaconyl-CoA hydratase: PGA2_c10200.
Step 8: (S)-3-Hydroxy-3-methylglutaryl-CoA <=> Acetoacetate. (S)-3-Hydroxy-3-methylglutaryl-CoA <=> Acetyl-CoA + Acetoacetate (R01360, EC 4.1.3.4). Catalysed by hydroxymethylglutaryl-CoA lyase: mvaB (PGA2_c10190).

## KDO2-lipid A biosynthesis, Raetz pathway, LpxL-LpxM type (module M00060, partly present)
Step 1: UDP-N-acetyl-alpha-D-glucosamine <=> UDP-3-O-(3-hydroxytetradecanoyl)-N-acetylglucosamine. (3R)-3-Hydroxytetradecanoyl-[acyl-carrier protein] + UDP-N-acetyl-alpha-D-glucosamine <=> Acyl-carrier protein + UDP-3-O-(3-hydroxytetradecanoyl)-N-acetylglucosamine (R04567, EC 2.3.1.129). Catalysed by UDP-N-acetylglucosamine acyltransferase: lpxA (PGA2_c14200).
Step 2: UDP-3-O-(3-hydroxytetradecanoyl)-N-acetylglucosamine <=> UDP-3-O-(3-hydroxytetradecanoyl)-D-glucosamine. UDP-3-O-(3-hydroxytetradecanoyl)-N-acetylglucosamine + H2O <=> UDP-3-O-(3-hydroxytetradecanoyl)-D-glucosamine + Acetate (R04587, EC 3.5.1.108). Catalysed by UDP-3-O-[3-hydroxymyristoyl] N-acetylglucosamine deacetylase: lpxC (PGA2_c09590).
Step 3: UDP-3-O-(3-hydroxytetradecanoyl)-D-glucosamine <=> UDP-2,3-bis(3-hydroxytetradecanoyl)glucosamine. UDP-3-O-(3-hydroxytetradecanoyl)-D-glucosamine + (3R)-3-Hydroxytetradecanoyl-[acyl-carrier protein] <=> UDP-2,3-bis(3-hydroxytetradecanoyl)glucosamine + Acyl-carrier protein (R04550, EC 2.3.1.191). Catalysed by UDP-3-O-[3-hydroxymyristoyl] glucosamine N-acyltransferase: lpxD (PGA2_c15840).
Step 4: UDP-2,3-bis(3-hydroxytetradecanoyl)glucosamine <=> Lipid X. UDP-2,3-bis(3-hydroxytetradecanoyl)glucosamine + H2O <=> UMP + Lipid X (R04549, EC 3.6.1.54). Catalysed by UDP-2,3-diacylglucosamine hydrolase: PGA2_c14210.
Step 5: UDP-2,3-bis(3-hydroxytetradecanoyl)glucosamine + Lipid X <=> Lipid A disaccharide. UDP-2,3-bis(3-hydroxytetradecanoyl)glucosamine + Lipid X <=> UDP + Lipid A disaccharide (R04606, EC 2.4.1.182). Catalysed by lipid-A-disaccharide synthase: lpxB (PGA2_c14220).
Step 6: Lipid A disaccharide <=> 2,3,2'3'-Tetrakis(3-hydroxytetradecanoyl)-D-glucosaminyl-1,6-beta-D-glucosamine 1,4'-bisphosphate. ATP + Lipid A disaccharide <=> ADP + 2,3,2'3'-Tetrakis(3-hydroxytetradecanoyl)-D-glucosaminyl-1,6-beta-D-glucosamine 1,4'-bisphosphate (R04657, EC 2.7.1.130). Catalysed by tetraacyldisaccharide 4'-kinase: lpxK (PGA2_c31770).
Step 7: 2,3,2'3'-Tetrakis(3-hydroxytetradecanoyl)-D-glucosaminyl-1,6-beta-D-glucosamine 1,4'-bisphosphate <=> 3-Deoxy-D-manno-octulosonyl-lipid IV(A). 2,3,2'3'-Tetrakis(3-hydroxytetradecanoyl)-D-glucosaminyl-1,6-beta-D-glucosamine 1,4'-bisphosphate + CMP-3-deoxy-D-manno-octulosonate <=> 3-Deoxy-D-manno-octulosonyl-lipid IV(A) + CMP (R04658, EC 2.4.99.12). Catalysed by 3-deoxy-D-manno-octulosonic-acid transferase: waaA (PGA2_c10060), PGA2_c31760.
Step 8: 3-Deoxy-D-manno-octulosonyl-lipid IV(A) <=> KDO2-lipid IVA. 3-Deoxy-D-manno-octulosonyl-lipid IV(A) + CMP-3-deoxy-D-manno-octulosonate <=> KDO2-lipid IVA + CMP (R05074, EC 2.4.99.13). Catalysed by 3-deoxy-D-manno-octulosonic-acid transferase: waaA, PGA2_c31760.
Step 9: KDO2-lipid IVA <=> Lauroyl-KDO2-lipid IV(A). Reaction R05146. No gene is listed for this step.
Step 10: Lauroyl-KDO2-lipid IV(A) <=> KDO2-lipid A. Reaction R05075. No gene is listed for this step.

## Methionine biosynthesis, aspartate => homoserine => methionine (module M00017, partly present)
Step 1: L-Aspartate <=> 4-Phospho-L-aspartate. Reaction R00480 (lysC), as in step 1 of module M00016.
Step 2: 4-Phospho-L-aspartate <=> L-Aspartate 4-semialdehyde. Reaction R02291 (asd), as in step 2 of module M00016.
